Reactions with no subsystem in Fusobacterium nucleatum subsp animalis 21 1A
Subsystem of AGORA2 Fusobacterium nucleatum subsp animalis 21 1A, a genome-scale metabolic model of Fusobacterium nucleatum subsp animalis 21 1A, version 2.01. It holds 11 reactions and 4 genes.

1. ATP synthase (four protons for one ATP), periplasmatic
   ADP [cytosol] + 4 proton [periplasm] + hydrogenphosphate [cytosol] -> ATP [cytosol] + Water [cytosol] + 3 proton [cytosol]

2. Fe2 NAD oxidoreductase
   2 Fe2+ + proton + Nicotinamide adenine dinucleotide <-> 2 Fe3+ + Nicotinamide adenine dinucleotide - reduced  (cytosol)
   Genes: HMPREF0404_RS05115

3. bio1
   0.0030965 10-Formyltetrahydrofolate + 0.0030965 2-Demethylmenaquinone 8 + 0.0030965 5-Methyltetrahydrofolate + 0.0030965 acyl carrier protein + 0.025011 Peptidoglycan polymer (n subunits) + 0.0030965 Adenosylcobalamin + 0.42793 L-alanine + 0.0030965 S-Adenosyl-L-methionine + 0.2467 L-arginine + 0.20083 L-asparagine + 0.20083 L-aspartate + 40.1102 ATP + 0.0030965 calcium(2+) + 0.0030965 Chloride + 0.010648 cardiolipin (tetraoctadecanoyl, n-C18:0) + 0.010648 cardiolipin (14-methyl-hexadecanoyl, anteiso-C17) + 0.010648 cardiolipin (15-methyl-hexadecanoyl, iso-C17) + 0.0030965 Coenzyme A + 0.0030965 Co2+ + 0.025011 core oligosaccharide lipid A + 0.084104 CTP + 0.0030965 Cu2+ + 0.076147 L-cysteine + 0.023396 dATP + 0.0086532 dCTP + 0.0086532 dGTP + DNA replication + 0.02504 dTDP-L-rhamnose + 0.023396 dTTP + 0.0030965 Flavin adenine dinucleotide oxidized + 0.0030965 Fe2+ + 0.0030965 Fe3+ + 0.21909 L-glutamine + 0.21909 L-glutamate + 0.50987 Glycine + 0.0030965 Reduced glutathione + 0.13541 GTP + 35.5403 Water + 0.079264 L-histidine + 0.2418 L-isoleucine + 0.0030965 potassium + 0.02504 KDO(2)-lipid IV(A) with laurate + 0.37539 L-leucine + 0.28544 L-lysine + 0.1278 L-methionine + 0.0030965 magnesium + 0.0030965 Mn2+ + 0.0030965 Menaquinone 8 + 0.0030965 Nicotinamide adenine dinucleotide + 0.0030965 Nicotinamide adenine dinucleotide phosphate + 0.010648 phosphatidylethanolamine (dioctadecanoyl, n-C18:0) + 0.010648 Phosphatidylethanolamine (14-methyl-hexadecanoyl, anteiso-C17) + 0.010648 Phosphatidylethanolamine (15-methyl-hexadecanoyl, iso-C17) + 0.010648 Phosphatidylglycerol (dioctadecanoyl, n-C18:0) + 0.010648 Phosphatidylglycerol (14-methyl-hexadecanoyl, anteiso-C17) + 0.010648 Phosphatidylglycerol (15-methyl-hexadecanoyl, iso-C17) + 0.15452 L-phenylalanine + 0.0030965 Protoheme + 0.18435 L-proline + Protein biosynthesis + 0.0030965 Putrescine + 0.0030965 Pyridoxal 5-phosphate + 0.0030965 Ubiquinone-8 + 0.0030965 Riboflavin + RNA transcription + 0.17946 L-serine + 0.0030965 Siroheme + 0.0030965 sulfate + 0.0030965 Spermidine + 0.0030965 5,6,7,8-Tetrahydrofolate + 0.0030965 Thiamine diphosphate + 0.21107 L-threonine + 0.047202 L-tryptophan + 0.12068 L-tyrosine + 0.025011 Undecaprenyl diphosphate + 0.090832 UTP + 0.35223 L-valine + 0.0030965 Zinc -> 0.025011 Peptidoglycan polymer (n-1 subunits) + 40 ADP + 0.0030965 apoprotein + Produced biomass + 0.0030965 Cobinamide + 0.0030965 5,6-Dimethylbenzimidazole + 40 proton + 39.9969 hydrogenphosphate + 0.48462 Diphosphate  (cytosol)

4. flavin reductase (NAD), EC 1.5.1.36, 1.5.1.41
   proton + Nicotinamide adenine dinucleotide - reduced + Riboflavin -> Nicotinamide adenine dinucleotide + Reduced riboflavin  (cytosol)
   Genes: HMPREF0404_RS08320

5. NADH dehydrogenase (menaquinone-8 & 0 protons), EC 1.6.5.3
   proton + Menaquinone 8 + Nicotinamide adenine dinucleotide - reduced -> Menaquinol 8 + Nicotinamide adenine dinucleotide  (cytosol)
   Genes: HMPREF0404_RS05070

6. NADH dehydrogenase (ubiquinone-8 ), EC 1.6.5.3
   proton + Nicotinamide adenine dinucleotide - reduced + Ubiquinone-8 -> Nicotinamide adenine dinucleotide + Ubiquinol-8  (cytosol)
   Genes: HMPREF0404_RS05070

7. NADH dehydrogenase (ubiquinone-8 & 3.5 protons), periplasmatic
   4.5 proton [cytosol] + Nicotinamide adenine dinucleotide - reduced [cytosol] + Ubiquinone-8 [cytosol] -> 3.5 proton [periplasm] + Nicotinamide adenine dinucleotide [cytosol] + Ubiquinol-8 [cytosol]

8. NADH dehydrogenase (menaquinone-8 & 2 protons), periplasmatic
   3 proton [cytosol] + Menaquinone 8 [cytosol] + Nicotinamide adenine dinucleotide - reduced [cytosol] -> 2 proton [periplasm] + Menaquinol 8 [cytosol] + Nicotinamide adenine dinucleotide [cytosol]

9. NADH dehydrogenase (demethylmenaquinone-8 & 2.8 protons), periplasmatic
   2-Demethylmenaquinone 8 [cytosol] + 3.8 proton [cytosol] + Nicotinamide adenine dinucleotide - reduced [cytosol] -> 2-Demethylmenaquinol 8 [cytosol] + 2.8 proton [periplasm] + Nicotinamide adenine dinucleotide [cytosol]

10. NADH dehydrogenase (demethylmenaquinone-8 & 0 protons), EC 1.6.5.3
   2-Demethylmenaquinone 8 + proton + Nicotinamide adenine dinucleotide - reduced -> 2-Demethylmenaquinol 8 + Nicotinamide adenine dinucleotide  (cytosol)
   Genes: HMPREF0404_RS05070

11. sn-glycerol 3-phosphate:quinone oxidoreductase
   Glycerol 3-phosphate + Chinone <-> Dihydroxyacetone phosphate + Hydroquinone  (cytosol)
   Genes: WP_008795572.1

Genes: HMPREF0404_RS05115, HMPREF0404_RS08320, HMPREF0404_RS05070, WP_008795572.1